585528.11 (emmamglass/bacterialvaginosis_interactions): Lysine biosynthesis
Organism: Gardnerella vaginalis ATCC 14018 = JCM 11026
3 reactions and 5 genes.
The model file names no subsystems; reactions are grouped by the subsystem or pathway that their identifiers have in BiGG, VMH, KEGG or MetaCyc, so a group may be only a fragment of its pathway.
The model names genes by KEGG entries, such as bad:BAD_1085. These are probably homologs, not this organism's own genes.

- meso-2,6-Diaminopimelate + ATP + UDP-N-acetylmuramoyl-L-alanyl-D-glutamate -> UDP-N-acetylmuramoyl-L-alanyl-D-gamma-glutamyl-meso-2-6-diaminopimelate + ADP + Phosphate + H+ in the cytosol. Udp-N-Acetylmuramoyl-L-Alanyl-D-Glutamate:(L)-Meso-2,6-Diaminoheptanedioate Gamma-Ligase (Adp-Forming) (EC 6.3.2.13), encoded by bad:BAD_1085 or sanw:G7063_06460.
- Ala-Ala + ATP + UDP-N-acetylmuramoyl-L-alanyl-D-gamma-glutamyl-meso-2-6-diaminopimelate <-> ADP + Phosphate + H+ + UDP-N-acetylmuramoyl-L-alanyl-D-glutamyl-6-carboxy-L-lysyl-D-alanyl- D-alanine in the cytosol. UDP-N-acetylmuramoyl-L-alanyl-D-glutamyl-meso-2,6-diaminopimeloyl-D-alanyl-D-alanine synthetase (EC 6.3.2.10, 6.3.2.15), encoded by gvg:HMPREF0421_20470 or slac:SKTS_14590.
- N-Succinyl-L-2,6-diaminopimelate + H2O <-> LL-2,6-Diaminopimelate + Succinate in the cytosol. N-Succinyl-LL-2,6-diaminoheptanedioate amidohydrolase (EC 3.5.1.18), encoded by sgo:SGO_0459.